Unassigned in Escherichia coli 2846750
Subsystem of AGORA2 Escherichia coli 2846750, a genome-scale metabolic model of Escherichia coli 2846750, version 2.01. It holds 5 reactions and 6 genes.

1. Propanoate:CoA ligase (AMP-forming) irreversible (r0318i)
   ATP + proton + Propionate → Propinol adenylate + Diphosphate  (cytosol)
   Genes: WP_000078209.1 or EC2846750_RS22560

2. Propinol Adenylate:Coa Ligase (AMP-Forming) Ec:6.2.1.17 Ec:6.2.1.1 (r0220)
   Propinol adenylate + Coenzyme A ⇌ AMP + proton + Propanoyl-CoA  (cytosol)
   Genes: WP_000078209.1 or EC2846750_RS22560

3. ATP:(R)-Glycerate 3-Phosphotransferase Ec:2.7.1.31 (r0339)
   ATP + D-glycerate → 3-Phospho-D-glycerate + ADP + proton  (cytosol)
   Genes: EC2846750_RS13010 or WP_000789751.1 or EC2846750_RS08435

4. Isocitrate:NADP+ Oxidoreductase (Decarboxylating) Ec:1.1.1.42 (r0422)
   Isocitrate + Nicotinamide adenine dinucleotide phosphate ⇌ oxalatosuccinate(3-) + proton + Nicotinamide adenine dinucleotide phosphate - reduced  (cytosol)
   Genes: EC2846750_RS07840

5. Oxalosuccinate:NADP+ Oxidoreductase (Decarboxylating) Ec:1.1.1.42 (r0082)
   oxalatosuccinate(3-) + proton → 2-Oxoglutarate + Carbon dioxide  (cytosol)
   Genes: EC2846750_RS07840